workspace (SysBioChalmers/LiverCellMetabolismSimulation): Transport, lysosomal
Organism: Homo sapiens
129 reactions and 24 genes.

- D-glucitol [cytosol] <-> D-glucitol [compartment l]. HMR_4314, encoded by ARCN1 or COPE or COPA or COPB1 or COPG2 or COPG1 or COPB2.
- NADPH [cytosol] -> NADPH [compartment l]. HMR_9016, no gene assigned.
- ADP [cytosol] -> ADP [compartment l]. HMR_9018, no gene assigned.
- glucosylceramide pool [cytosol] <-> glucosylceramide pool [compartment l]. HMR 0769, no gene assigned.
- D-galactosyl-N-acylsphingosine [cytosol] <-> D-galactosyl-N-acylsphingosine [compartment l]. HMR_0791, no gene assigned.
- SM pool [cytosol] <-> SM pool [compartment l]. HMR_0796, no gene assigned.
- sphingosine [cytosol] <-> sphingosine [compartment l]. HMR_0798, no gene assigned.
- globotriaosylceramide [cytosol] <-> globotriaosylceramide [compartment l]. HMR_0802, no gene assigned.
- GM1 [cytosol] <-> GM1 [compartment l]. HMR 0831, no gene assigned.
- psychosine [cytosol] <-> psychosine [compartment l]. HMR 0913, no gene assigned.
- PAPS [cytosol] <-> PAPS [compartment l]. HMR_0929, no gene assigned.
- cholesterol [cytosol] <-> cholesterol [compartment l]. HMR_1917, encoded by HDLBP or NPC1.
- estrone [cytosol] <-> estrone [compartment l]. HMR_2040, no gene assigned.
- 4-hydroxy-17beta-estradiol [cytosol] <-> 4-hydroxy-17beta-estradiol [compartment l]. HMR 2087, no gene assigned.
- 17beta-estradiol-3,4-semiquinone [cytosol] <-> 17beta-estradiol-3,4-semiquinone [compartment l]. HMR 2090, no gene assigned.
- 17beta-estradiol-2,3-semiquinone [cytosol] <-> 17beta-estradiol-2,3-semiquinone [compartment l]. HMR_2101, no gene assigned.
- chitobiose [compartment s] -> chitobiose [compartment l]. HMR_3987, no gene assigned.
- H2O [cytosol] -> H2O [compartment l]. HMR_4887, no gene assigned.
- O2 [cytosol] <-> O2 [compartment l]. HMR_4903, no gene assigned.
- ADP [compartment l] + ATP [cytosol] -> ADP [cytosol] + ATP [compartment l]. HMR_4907, no gene assigned.
- N-acetylglucosamine [compartment l] -> N-acetylglucosamine [cytosol]. HMR_4962, no gene assigned.
- Pi [compartment l] -> Pi [cytosol]. HMR_5047, encoded by SLC25A19.
- arginine [compartment l] -> arginine [cytosol]. HMR_5048, encoded by SLC36A1.
- asparagine [compartment l] -> asparagine [cytosol]. HMR_5049, encoded by SLC36A1.
- aspartate [compartment l] -> aspartate [cytosol]. HMR_5050, encoded by SLC36A1.
- cysteine [compartment l] -> cysteine [cytosol]. HMR_5051, encoded by SLC36A1.
- glutamine [compartment l] -> glutamine [cytosol]. HMR_5052, encoded by SLC36A1.
- glycine [compartment l] -> glycine [cytosol]. HMR_5053, encoded by SLC36A1.
- histidine [compartment l] -> histidine [cytosol]. HMR_5054, encoded by SLC36A1.
- leucine [compartment l] -> leucine [cytosol]. HMR_5055, encoded by SLC36A1.
- lysine [compartment l] -> lysine [cytosol]. HMR_5056, encoded by SLC36A1.
- methionine [compartment l] -> methionine [cytosol]. HMR_5057, encoded by SLC36A1.
- phenylalanine [compartment l] -> phenylalanine [cytosol]. HMR_5058, encoded by SLC36A1.
- proline [compartment l] -> proline [cytosol]. HMR_5059, encoded by SLC36A1.
- serine [compartment l] -> serine [cytosol]. HMR_5060, encoded by SLC36A1.
- tryptophan [compartment l] -> tryptophan [cytosol]. HMR_5061, encoded by SLC36A1.
- tyrosine [compartment l] -> tyrosine [cytosol]. HMR_5062, encoded by OCA2 or SLC36A1.
- valine [compartment l] -> valine [cytosol]. HMR_5063, encoded by SLC36A1.
- alanine [compartment l] -> alanine [cytosol]. HMR_5064, encoded by SLC36A1.
- isoleucine [compartment l] -> isoleucine [cytosol]. HMR_5065, encoded by SLC36A1.
- threonine [compartment l] -> threonine [cytosol]. HMR_5066, encoded by SLC36A1.
- glutamate [compartment l] -> glutamate [cytosol]. HMR_5067, encoded by SLC36A1.
- albumin [compartment s] -> albumin [compartment l]. HMR_5197, no gene assigned.
- antichymotrypsin [compartment s] -> antichymotrypsin [compartment l]. HMR_5199, no gene assigned.
- antitrypsin [compartment s] -> antitrypsin [compartment l]. HMR_5201, no gene assigned.
- apoA1 [compartment s] -> apoA1 [compartment l]. HMR_5204, no gene assigned.
- fibrinogen [compartment s] -> fibrinogen [compartment l]. HMR_5212, no gene assigned.
- haptoglobin [compartment s] -> haptoglobin [compartment l]. HMR_5214, no gene assigned.
- plasminogen [compartment s] -> plasminogen [compartment l]. HMR_5217, no gene assigned.
- prothrombin [compartment s] -> prothrombin [compartment l]. HMR_5218, no gene assigned.
- m00186s [compartment s] -> m00186l [compartment l]. HMR_5220, no gene assigned.
- STAR [cytosol] -> STAR [compartment l]. HMR_5224, no gene assigned.
- GM2A [cytosol] -> GM2A [compartment l]. HMR_5226, no gene assigned.
- apocytochrome-C [cytosol] -> apocytochrome-C [compartment l]. HMR_5228, no gene assigned.
- LPL [cytosol] -> LPL [compartment l]. HMR_5230, no gene assigned.
- H+ [cytosol] + N-acetylneuraminate [cytosol] <-> H+ [compartment l] + N-acetylneuraminate [compartment l]. HMR_7196, encoded by SLC17A5.
- [protein]-L-serine [cytosol] <-> [protein]-L-serine [compartment l]. HMR 7199, no gene assigned.
- heparan sulfate proteoglycan [compartment s] -> heparan sulfate proteoglycan [compartment l]. HMR_7224, no gene assigned.
- D-xylose [compartment l] -> D-xylose [cytosol]. HMR_7252, no gene assigned.
- [protein]-L-asparagine [cytosol] <-> [protein]-L-asparagine [compartment l]. HMR_7283, no gene assigned.
- keratan sulfate I [compartment s] -> keratan sulfate I [compartment l]. HMR_7374, no gene assigned.
- mannose [compartment l] -> mannose [cytosol]. HMR_7430, no gene assigned.
- keratan sulfate II (core 2-linked) [compartment s] -> keratan sulfate II (core 2-linked) [compartment l]. HMR_7454, no gene assigned.
- UDP-N-acetyl-D-galactosamine [cytosol] <-> UDP-N-acetyl-D-galactosamine [compartment l]. HMR_7470, no gene assigned.
- keratan sulfate II (core 4-linked) [compartment s] -> keratan sulfate II (core 4-linked) [compartment l]. HMR_7483, no gene assigned.
- chondroitin sulfate A (GalNAc4S-GlcA) proteoglycan [compartment s] -> chondroitin sulfate A (GalNAc4S-GlcA) proteoglycan [compartment l]. HMR_7500, no gene assigned.
- chondroitin sulfate B - dermatan sulfate (IdoA2S-GalNAc4S) proteoglycan [compartment s] -> chondroitin sulfate B - dermatan sulfate (IdoA2S-GalNAc4S) proteoglycan [compartment l]. HMR_7512, no gene assigned.
- chondroitin sulfate C (GalNAc6S-GlcA) proteoglycan [compartment s] -> chondroitin sulfate C (GalNAc6S-GlcA) proteoglycan [compartment l]. HMR_7524, no gene assigned.
- chondroitin sulfate D (GlcNAc6S-GlcA2S) proteoglycan [compartment s] -> chondroitin sulfate D (GlcNAc6S-GlcA2S) proteoglycan [compartment l]. HMR_7540, no gene assigned.
- chondroitin sulfate E (GalNAc4,6diS-GlcA) proteoglycan [compartment s] -> chondroitin sulfate E (GalNAc4,6diS-GlcA) proteoglycan [compartment l]. HMR_7556, no gene assigned.
- hyaluronate [compartment s] -> hyaluronate [compartment l]. HMR_7570, no gene assigned.
- PA6 [compartment s] -> PA6 [compartment l]. HMR_7581, no gene assigned.
- n2m2nmasn [compartment s] -> n2m2nmasn [compartment l]. HMR_7584, no gene assigned.
- adenine [cytosol] <-> adenine [compartment l]. HMR_7710, encoded by SLC29A3.
- AMP [cytosol] <-> AMP [compartment l]. HMR 7711, no gene assigned.
- adenosine [cytosol] <-> adenosine [compartment l]. HMR_7714, encoded by SLC29A3.
- UMP [cytosol] <-> UMP [compartment l]. HMR 7715, no gene assigned.
- uridine [cytosol] <-> uridine [compartment l]. HMR_7718, encoded by SLC29A3.
- CMP [cytosol] <-> CMP [compartment l]. HMR 7720, no gene assigned.
- cytidine [cytosol] <-> cytidine [compartment l]. HMR_7722, encoded by SLC29A3.
- dTMP [cytosol] <-> dTMP [compartment l]. HMR 7724, no gene assigned.
- thymidine [cytosol] <-> thymidine [compartment l]. HMR_7726, encoded by SLC29A3.
- GMP [cytosol] <-> GMP [compartment l]. HMR 7727, no gene assigned.
- guanosine [cytosol] <-> guanosine [compartment l]. HMR_7729, encoded by SLC29A3.
- CoA [cytosol] <-> CoA [compartment l]. HMR_7730, no gene assigned.
- dephospho-CoA [cytosol] <-> dephospho-CoA [compartment l]. HMR_7732, no gene assigned.
- H2O2 [cytosol] <-> H2O2 [compartment l]. HMR_7762, no gene assigned.
- sulfate [cytosol] <-> sulfate [compartment l]. HMR_7770, no gene assigned.
- ATP [cytosol] + 4 H+ [cytosol] + H2O [cytosol] -> ADP [cytosol] + 4 H+ [compartment l] + Pi [cytosol]. HMR_7799, encoded by ATP6V0A1 or ATP6V1H or ATP6AP1 or ATP6V0A4 or TCIRG1 or ATP6V0B or ATP6V0D2 or ATP6V0D1 or ATP6V0A2 or ATP6V0C.
- de-Fuc form of PA6 [compartment s] -> de-Fuc form of PA6 [compartment l]. HMR_7907, no gene assigned.
- 10-formyl-THF-glu(5) [cytosol] -> 10-formyl-THF-glu(5) [compartment l]. HMR_7915, no gene assigned.
- 10-formyl-THF-glu(6) [cytosol] -> 10-formyl-THF-glu(6) [compartment l]. HMR_7918, no gene assigned.
- 10-formyl-THF-glu(7) [cytosol] -> 10-formyl-THF-glu(7) [compartment l]. HMR_7924, no gene assigned.
- 10-formyl-THF [cytosol] <-> 10-formyl-THF [compartment l]. HMR_7927, no gene assigned.
- pentaglutamyl-folate(DHF) [cytosol] -> pentaglutamyl-folate(DHF) [compartment l]. HMR_8118, no gene assigned.
- pentaglutamyl-folate(THF) [cytosol] -> pentaglutamyl-folate(THF) [compartment l]. HMR_8119, no gene assigned.
- hexaglutamyl-folate(DHF) [cytosol] -> hexaglutamyl-folate(DHF) [compartment l]. HMR_8121, no gene assigned.
- hexaglutamyl-folate(THF) [cytosol] -> hexaglutamyl-folate(THF) [compartment l]. HMR_8123, no gene assigned.
- heptaglutamyl-folate(DHF) [cytosol] -> heptaglutamyl-folate(DHF) [compartment l]. HMR_8125, no gene assigned.
- heptaglutamyl-folate(THF) [cytosol] -> heptaglutamyl-folate(THF) [compartment l]. HMR_8127, no gene assigned.
- dihydrofolate [cytosol] <-> dihydrofolate [compartment l]. HMR_8131, no gene assigned.
- THF [cytosol] <-> THF [compartment l]. HMR_8134, no gene assigned.
- beta-GalNAc-globoside [cytosol] <-> beta-GalNAc-globoside [compartment l]. HMR_8196, no gene assigned.
- alpha-GalNAc-globoside [cytosol] <-> alpha-GalNAc-globoside [compartment l]. HMR_8200, no gene assigned.
- LacCer pool [cytosol] <-> LacCer pool [compartment l]. HMR_8202, no gene assigned.
- globoside [cytosol] <-> globoside [compartment l]. HMR_8203, no gene assigned.
- sulfatide galactocerebroside [cytosol] <-> sulfatide galactocerebroside [compartment l]. HMR_8208, no gene assigned.
- digalactosylceramide [cytosol] <-> digalactosylceramide [compartment l]. HMR_8216, no gene assigned.
- phosphocholine [cytosol] <-> phosphocholine [compartment l]. HMR_8244, no gene assigned.
- 4-aminobutyrate [cytosol] + H+ [cytosol] <-> 4-aminobutyrate [compartment l] + H+ [compartment l]. HMR_8355, encoded by SLC36A1.
- N-acetylgalactosamine [compartment l] -> N-acetylgalactosamine [cytosol]. HMR_8370, no gene assigned.
- dCMP [cytosol] <-> dCMP [compartment l]. HMR_8490, no gene assigned.
- dAMP [cytosol] <-> dAMP [compartment l]. HMR_8491, no gene assigned.
- dGMP [cytosol] <-> dGMP [compartment l]. HMR_8492, no gene assigned.
- formaldehyde [cytosol] <-> formaldehyde [compartment l]. HMR_8531, no gene assigned.
- maltose [cytosol] <-> maltose [compartment l]. HMR 8588, no gene assigned.
- maltotriose [cytosol] <-> maltotriose [compartment l]. HMR 8590, no gene assigned.
- D-alanine [cytosol] + H+ [cytosol] <-> D-alanine [compartment l] + H+ [compartment l]. HMR_8688, encoded by SLC36A1.
- methanol [cytosol] <-> methanol [compartment l]. HMR_8753, no gene assigned.
- lactose [cytosol] <-> lactose [compartment l]. HMR_8763, no gene assigned.
- galactose [compartment l] -> galactose [cytosol]. HMR_8765, no gene assigned.
- UDP [cytosol] <-> UDP [compartment l]. HMR_8858, no gene assigned.
- 6-deoxy-L-galactose [compartment l] -> 6-deoxy-L-galactose [cytosol]. HMR_8875, no gene assigned.
- glucose [compartment l] -> glucose [cytosol]. HMR_8885, no gene assigned.
- glucuronate [cytosol] + H+ [cytosol] <-> glucuronate [compartment l] + H+ [compartment l]. HMR_8887, encoded by SLC17A5.
- H+ [cytosol] + L-iduronic acid [cytosol] <-> H+ [compartment l] + L-iduronic acid [compartment l]. HMR_8908, encoded by SLC17A5.
- D-proline [cytosol] + H+ [cytosol] <-> D-proline [compartment l] + H+ [compartment l]. HMR_8928, encoded by SLC36A1.
- fatty acid-LD-TG1 pool [compartment l] -> fatty acid-LD-TG1 pool [cytosol]. HMR_9672, no gene assigned.
- fatty acid-LD-PC pool [compartment l] -> fatty acid-LD-PC pool [cytosol]. HMR_9723, no gene assigned.